One subsystem of Generated by homology with MetaCyc database (JunGeng/Microbiota-D3), a genome-scale metabolic model of Bacteroides uniformis ATCC 8492: 3 reactions and 6 genes.

1. cob(I)alamin-dependent methionine synthase, EC 2.1.1.13
   5-METHYL-THF-GLU-N + L-homocysteine => L-methionine + H4PteGlun  (system)
   Genes: QWU49_RS11245 or metH

2. aspartate kinase;aspartokinase, EC 2.7.2.4
   ATP + L-aspartate => ADP + L-aspartyl-4-phosphate  (system)
   Genes: thrA or QWU49_RS16960 or QWU49_RS01990

3. aspartate semialdehyde dehydrogenase;aspartate-beta-semialdehyde dehydrogenase;aspartate-semialdehyde dehydrogenase, EC 1.2.1.11
   L-aspartate 4-semialdehyde + NADP+ + phosphate <=> L-aspartyl-4-phosphate + NADPH + H+  (system)
   Genes: QWU49_RS02585

Subsystem: L-methionine biosynthesis IV (archaea)